Amino sugar and nucleotide sugar metabolism in Parageobacillus toebii
Subsystem of Parageobacillus_toebii_MAG_01__testmultiplegenomes_RAST_fbamodel_SEED_model (TheMEMOLab/SalmonMicrobialGenomeAtlas_SMGA), a genome-scale metabolic model of Parageobacillus toebii. It holds 9 reactions and 10 genes.
The model file names no subsystems; reactions are grouped by the subsystem or pathway that their identifiers have in BiGG, VMH, KEGG or MetaCyc, so a group may be only a fragment of its pathway.

1. N acetylmuramate 6 phosphate hydro lyase N acetyl D glucosamine 6 phosphate forming (rxn08044_c0), EC 4.2.1.126
   H2O + MurNAc 6-phosphate <=> H+ + D-Lactate + N-Acetyl-D-glucosamine 6-phosphate  (cytosol_0)
   Genes: Parageobacillus_toebii_MAG_01__testmultiplegenomes.RAST.CDS.1742 or Parageobacillus_toebii_MAG_01__testmultiplegenomes.RAST.CDS.722

2. UDP-N-acetylmuramate:NADP+ oxidoreductase (rxn02285_c0), EC 1.1.1.158, 1.3.1.98
   NADP + UDP-MurNAc <=> NADPH + H+ + UDP-N-acetylglucosamine enolpyruvate  (cytosol_0)
   Genes: Parageobacillus_toebii_MAG_01__testmultiplegenomes.RAST.CDS.616

3. Acetyl-CoA:D-glucosamine-1-phosphate N-acetyltransferase (rxn03638_c0), EC 2.3.1.157
   Acetyl-CoA + D-Glucosamine1-phosphate => CoA + H+ + N-Acetyl-D-glucosamine1-phosphate  (cytosol_0)
   Genes: (Parageobacillus_toebii_MAG_01__testmultiplegenomes.RAST.CDS.680 or Parageobacillus_toebii_MAG_01__testmultiplegenomes.RAST.CDS.1421) and (Parageobacillus_toebii_MAG_01__testmultiplegenomes.RAST.CDS.680 or Parageobacillus_toebii_MAG_01__testmultiplegenomes.RAST.CDS.1421)

4. UTP:N-acetyl-alpha-D-glucosamine-1-phosphate uridylyltransferase (rxn00293_c0), EC 2.7.7.23
   UTP + N-Acetyl-D-glucosamine1-phosphate => PPi + UDP-N-acetylglucosamine  (cytosol_0)
   Genes: (Parageobacillus_toebii_MAG_01__testmultiplegenomes.RAST.CDS.1421 or Parageobacillus_toebii_MAG_01__testmultiplegenomes.RAST.CDS.680) and (Parageobacillus_toebii_MAG_01__testmultiplegenomes.RAST.CDS.1421 or Parageobacillus_toebii_MAG_01__testmultiplegenomes.RAST.CDS.680)

5. UDP-N-acetyl-D-glucosamine 2-epimerase (rxn00292_c0), EC 3.2.1.183, 5.1.3.14
   H2O + UDP-N-acetylglucosamine => UDP + N-Acetyl-D-mannosamine  (cytosol_0)
   Genes: Parageobacillus_toebii_MAG_01__testmultiplegenomes.RAST.CDS.506

6. phosphoenolpyruvate N acetyl D mannosamine C 1 carboxyvinyltransferase phosphate hydrolysing 2 carboxy 2 oxoethyl forming (rxn01316_c0), EC 2.5.1.56, 4.1.3.19
   H2O + Phosphoenolpyruvate + N-Acetyl-D-mannosamine => Phosphate + Neu5Ac  (cytosol_0)
   Genes: Parageobacillus_toebii_MAG_01__testmultiplegenomes.RAST.CDS.1008

7. UDP-N-acetyl-D-glucosamine 2-epimerase (rxn00297_c0), EC 5.1.3.14
   UDP-N-acetylglucosamine <=> UDP-N-acetyl-D-mannosamine  (cytosol_0)
   Genes: Parageobacillus_toebii_MAG_01__testmultiplegenomes.RAST.CDS.506

8. Phosphoenolpyruvate UDP N acetyl D glucosamine 1 carboxyvinyl transferase (rxn00461_c0), EC 2.5.1.7
   UDP-N-acetylglucosamine + Phosphoenolpyruvate => Phosphate + UDP-N-acetylglucosamine enolpyruvate  (cytosol_0)
   Genes: Parageobacillus_toebii_MAG_01__testmultiplegenomes.RAST.CDS.1716

9. D-Glucosamine 1-phosphate 1,6-phosphomutase (rxn01485_c0), EC 5.4.2.10
   D-Glucosamine1-phosphate <=> D-Glucosamine phosphate  (cytosol_0)
   Genes: Parageobacillus_toebii_MAG_01__testmultiplegenomes.RAST.CDS.108 or Parageobacillus_toebii_MAG_01__testmultiplegenomes.RAST.CDS.671